# Biosynthesis of nucleotide sugars - Tepidibacter aestuarii
KEGG pathway teb01250
Organism: Tepidibacter aestuarii (Prokaryotes > Bacteria > Clostridia > Tepidibacter)
Genes are placed on KEGG's reference pathway by orthology. The organism may not use every step.
Class: Pathway map

## UDP-MurNAc biosynthesis, Fru-6P => UDP-MurNAc (module M00995, complete in this genome)
Step 1: D-Fructose 6-phosphate => D-Glucosamine 6-phosphate. L-Glutamine + D-Fructose 6-phosphate <=> L-Glutamate + D-Glucosamine 6-phosphate (R00768, EC 2.6.1.16). Catalysed by glutamine---fructose-6-phosphate transaminase (isomerizing): glmS (T8CH_0100).
Step 2: D-Glucosamine 6-phosphate => alpha-D-Glucosamine 1-phosphate. alpha-D-Glucosamine 1-phosphate <=> D-Glucosamine 6-phosphate (R02060, EC 5.4.2.10). Catalysed by phosphoglucosamine mutase: glmM (T8CH_0099).
Step 3: alpha-D-Glucosamine 1-phosphate => N-Acetyl-alpha-D-glucosamine 1-phosphate. Acetyl-CoA + alpha-D-Glucosamine 1-phosphate <=> CoA + N-Acetyl-alpha-D-glucosamine 1-phosphate (R05332, EC 2.3.1.157). Catalysed by bifunctional UDP-N-acetylglucosamine pyrophosphorylase / glucosamine-1-phosphate N-acetyltransferase: glmU (T8CH_3271).
Step 4: N-Acetyl-alpha-D-glucosamine 1-phosphate => UDP-N-acetyl-alpha-D-glucosamine. UTP + N-Acetyl-alpha-D-glucosamine 1-phosphate <=> Diphosphate + UDP-N-acetyl-alpha-D-glucosamine (R00416, EC 2.7.7.23). Catalysed by bifunctional UDP-N-acetylglucosamine pyrophosphorylase / glucosamine-1-phosphate N-acetyltransferase: glmU.
Step 5: UDP-N-acetyl-alpha-D-glucosamine => UDP-N-acetyl-3-(1-carboxyvinyl)-D-glucosamine. Phosphoenolpyruvate + UDP-N-acetyl-alpha-D-glucosamine <=> UDP-N-acetyl-3-(1-carboxyvinyl)-D-glucosamine + Orthophosphate (R00660, EC 2.5.1.7). Catalysed by UDP-N-acetylglucosamine 1-carboxyvinyltransferase: murAA (T8CH_0109), murA (T8CH_0971).
Step 6: UDP-N-acetyl-3-(1-carboxyvinyl)-D-glucosamine => UDP-N-acetylmuramate. UDP-N-acetylmuramate + NAD+ <=> UDP-N-acetyl-3-(1-carboxyvinyl)-D-glucosamine + NADH + H+ (R03191, EC 1.3.1.98). Catalysed by UDP-N-acetylmuramate dehydrogenase: murB (T8CH_2978). Alternatively: UDP-N-acetylmuramate + NADP+ <=> UDP-N-acetyl-3-(1-carboxyvinyl)-D-glucosamine + NADPH + H+ (R03192, EC 1.3.1.98). Catalysed by UDP-N-acetylmuramate dehydrogenase: murB.

## UDP-Glc biosynthesis, Glc => UDP-Glc (module M00549, complete in this genome)
Step 1: alpha-D-Glucose => alpha-D-Glucose 6-phosphate. ATP + alpha-D-Glucose <=> ADP + alpha-D-Glucose 6-phosphate (R01786, EC 2.7.1.2). Catalysed by glucokinase: T8CH_2442.
Step 2: alpha-D-Glucose 6-phosphate => D-Glucose 1-phosphate. D-Glucose 1-phosphate <=> alpha-D-Glucose 6-phosphate (R00959, EC 5.4.2.2). Catalysed by phosphoglucomutase: pgcA (T8CH_3241).
Step 3: D-Glucose 1-phosphate => UDP-glucose. UTP + D-Glucose 1-phosphate <=> Diphosphate + UDP-glucose (R00289, EC 2.7.7.9). Catalysed by UTP--glucose-1-phosphate uridylyltransferase: angB (T8CH_2227), gtaB (T8CH_3192).

## GDP-Man biosynthesis, Man => GDP-Man (module M01015, partly present)
Step 1: D-Mannose => D-Mannose 6-phosphate. Reaction R01326. No gene is listed for this step.
Step 2: D-Mannose 6-phosphate <=> D-Mannose 1-phosphate (R01818, EC 5.4.2.8). Catalysed by mannose-1-phosphate guanylyltransferase / phosphomannomutase: T8CH_2206.
Step 3: D-Mannose 1-phosphate => GDP-mannose. GTP + D-Mannose 1-phosphate <=> Diphosphate + GDP-mannose (R00885, EC 2.7.7.13). Catalysed by mannose-1-phosphate guanylyltransferase / phosphomannomutase: T8CH_2206.

## Further reactions
  UDP-2-acetamido-2,6-dideoxy-beta-L-arabino-hexos-4-ulose <=> UDP-2-acetamido-2,6-dideoxy-beta-L-lyxo-4-hexulose (R12553, EC 1.1.1.367). Catalysed by UDP-2-acetamido-2,6-beta-L-arabino-hexul-4-ose reductase: T8CH_2470.
  UDP-2-acetamido-2,6-dideoxy-beta-L-lyxo-4-hexulose => UDP-2-acetamido-2,6-dideoxy-beta-L-talose. UDP-2-acetamido-2,6-dideoxy-beta-L-lyxo-4-hexulose + NADPH + H+ <=> UDP-2-acetamido-2,6-dideoxy-beta-L-talose + NADP+ (R12552, EC 1.1.1.367). Catalysed by UDP-2-acetamido-2,6-beta-L-arabino-hexul-4-ose reductase: T8CH_2470.
  UDP-glucose => UDP-glucuronate. UDP-glucose + H2O + 2 NAD+ <=> UDP-glucuronate + 2 NADH + 2 H+ (R00286, EC 1.1.1.22). Catalysed by UDPglucose 6-dehydrogenase: ywqF (T8CH_2478).
  2,4-Diacetamido-2,4,6-trideoxy-D-mannopyranose => N,N'-Diacetyllegionaminate. 2,4-Diacetamido-2,4,6-trideoxy-D-mannopyranose + Phosphoenolpyruvate + H2O <=> N,N'-Diacetyllegionaminate + Orthophosphate (R10304, EC 2.5.1.101). Catalysed by N,N'-diacetyllegionaminate synthase: legI (T8CH_0143).
  UDP-N-acetyl-alpha-D-glucosamine <=> UDP-N-acetyl-D-mannosamine (R00420, EC 5.1.3.14). Catalysed by UDP-N-acetylglucosamine 2-epimerase (non-hydrolysing): mnaA (T8CH_3158).
  UDP-glucose <=> UDP-alpha-D-galactose (R00291, EC 5.1.3.2). Catalysed by UDP-glucose 4-epimerase: T8CH_3546.
  D-Glucose 1-phosphate => ADP-glucose. ATP + D-Glucose 1-phosphate <=> Diphosphate + ADP-glucose (R00948, EC 2.7.7.27). Catalysed by glucose-1-phosphate adenylyltransferase: glgC (T8CH_2543).
  alpha-D-Glucose 6-phosphate <=> D-Fructose 6-phosphate (R13199, EC 5.3.1.9). Catalysed by glucose-6-phosphate isomerase: pgi (T8CH_2800).

## Modules complete in this genome
  UDP-Glc biosynthesis, Glc => UDP-Glc (M00549)
  UDP-GlcNAc biosynthesis, prokaryotes, Fru-6P => UDP-GlcNAc (M00909)
  UDP-MurNAc biosynthesis, Fru-6P => UDP-MurNAc (M00995)
